Aromatic Compounds Degradation, Phenylacetyl CoA Catabolom in an organism or community that the file does not name
Subsystem of bigg_universe (cdanielmachado/carveme), a genome-scale metabolic model of an organism or community that the file does not name. It holds 5 reactions.
The model file names no subsystems; reactions are grouped by the subsystem or pathway that their identifiers have in BiGG, VMH, KEGG or MetaCyc, so a group may be only a fragment of its pathway.

1. Phenylpyruvate decarboxylase (PPYRDC), EC 4.1.1.-, 4.1.1.43
   H+ + Phenylpyruvate <-> CO2 + Phenylacetaldehyde  (cytosol)

2. Cytochrome c reductase  pqq dependent (CYO4pp)
   2 Ferricytochrome c C42H52FeN8O6S2 [cytosol] + Reduced pyrroloquinoline-quinone [periplasm] <-> 2 Ferrocytochrome c C42H53FeN8O6S2 [cytosol] + Pyrroloquinoline-quinone [periplasm]

3. Glycol dehydrogenase  forward rxn  ethanol   acetaldehyde (GLYCOLDHpp)
   Glycol + Pyrroloquinoline-quinone <-> Glycolaldehyde + Reduced pyrroloquinoline-quinone  (periplasm)

4. Phenethylamine pqq  oxidoreductase  deaminating (PEAMNO2pp)
   H2O + Phenethylamine + Pyrroloquinoline-quinone <-> Ammonium + Phenylacetaldehyde + Reduced pyrroloquinoline-quinone  (periplasm)

5. PhenylethylalcoholPQQ oxidoreductase (PEAOpp)
   Phenylethyl alcohol + Pyrroloquinoline-quinone <-> Phenylacetaldehyde + Reduced pyrroloquinoline-quinone  (periplasm)